Cardiolipin Biosynthesis CL(14:0/18:0/18:3(9Z,12Z,15Z)/20:4(5Z,8Z,11Z,14Z)) (SMP0083045, PW084063)

Organism: Caenorhabditis elegans
Category: Metabolic

Description
Cardiolipin (CL) is an important component of the inner mitochondrial membrane where it constitutes about 20% of the total lipid composition. It is essential for the optimal function of numerous enzymes that are involved in mitochondrial energy metabolism (Wikipedia). Cardiolipin biosynthesis occurs mainly in the mitochondria, but there also exists an alternative synthesis route for CDP-diacylglycerol that takes place in the endoplasmic reticulum. This second route may supplement this pathway. All membrane-localized enzymes are coloured dark green in the image. First, dihydroxyacetone phosphate (or glycerone phosphate) from glycolysis is used by the cytosolic enzyme glycerol-3-phosphate dehydrogenase [NAD(+)] to synthesize sn-glycerol 3-phosphate. Second, the mitochondrial outer membrane enzyme glycerol-3-phosphate acyltransferase esterifies an acyl-group to the sn-1 position of sn-glycerol 3-phosphate to form 1-acyl-sn-glycerol 3-phosphate (lysophosphatidic acid or LPA). Third, the enzyme 1-acyl-sn-glycerol-3-phosphate acyltransferase converts LPA into phosphatidic acid (PA or 1,2-diacyl-sn-glycerol 3-phosphate) by esterifying an acyl-group to the sn-2 position of the glycerol backbone. PA is then transferred to the inner mitochondrial membrane to continue cardiolipin synthesis. Fourth, magnesium-dependent phosphatidate cytidylyltransferase catalyzes the conversion of PA into CDP-diacylglycerol. Fifth, CDP-diacylglycerol--glycerol-3-phosphate 3-phosphatidyltransferase synthesizes phosphatidylglycerophosphate (PGP). Sixth, phosphatidylglycerophosphatase and protein-tyrosine phosphatase dephosphorylates PGP to form phosphatidylglycerol (PG). Last, cardiolipin synthase catalyzes the synthesis of cardiolipin by transferring a phosphatidyl group from a second CDP-diacylglycerol to PG.

Proteins
Probable glycerol-3-phosphate dehydrogenase 2 (gpdh-2, P34517); Probable cardiolipin synthase (CMP-forming) (crls-1, O01916); Uncharacterized protein (F13D11.3, Q19388); CDP-diacylglycerol--glycerol-3-phosphate 3-phosphatidyltransferase (pgs-1, Q9BL79); Phosphatidate cytidylyltransferase (cdgs-1, P53439); Putative 1-acyl-sn-glycerol-3-phosphate acyltransferase acl-1 (acl-1, Q93841); Probable glycerol-3-phosphate acyltransferase, mitochondrial (acl-6, Q22949)

Metabolites
CDP-DG(14:0/18:0); CDP-DG(18:3(9Z,12Z,15Z)/20:4(5Z,8Z,11Z,14Z)); CL(14:0/18:0/18:3(9Z,12Z,15Z)/20:4(5Z,8Z,11Z,14Z)); Coenzyme A; Cytidine monophosphate; Cytidine triphosphate; Dihydroxyacetone phosphate; Glycerol 3-phosphate; Hydrogen Ion; LPA(14:0/0:0); NAD; NADH; PA(14:0/18:0); PG(14:0/18:0); PGP(14:0/18:0); Phosphate; Pyrophosphate; Stearoyl-CoA; Tetradecanoyl-CoA; Water

Steps
1. NADH + Dihydroxyacetone phosphate + Hydrogen Ion => NAD + Glycerol 3-phosphate; catalyst: Glycerol-3-phosphate dehydrogenase [NAD(+)], cytoplasmic (gpdh-2)
2. Tetradecanoyl-CoA + Glycerol 3-phosphate => Coenzyme A + LPA(14:0/0:0); catalyst: Probable glycerol-3-phosphate acyltransferase, mitochondrial (acl-6)
3. Stearoyl-CoA + LPA(14:0/0:0) => Coenzyme A + PA(14:0/18:0); catalyst: Putative 1-acyl-sn-glycerol-3-phosphate acyltransferase acl-1 (acl-1)
4. Transport: PA(14:0/18:0) [Mitochondrial Outer Membrane] => PA(14:0/18:0) [Mitochondrial Inner Membrane]
5. Cytidine triphosphate + PA(14:0/18:0) => CDP-DG(14:0/18:0) + Pyrophosphate; catalyst: Phosphatidate cytidylyltransferase (cdgs-1); EC 2.7.7.41
6. CDP-DG(14:0/18:0) + Glycerol 3-phosphate => Cytidine monophosphate + PGP(14:0/18:0); catalyst: CDP-diacylglycerol--glycerol-3-phosphate 3-phosphatidyltransferase (pgs-1); EC 2.7.8.5
7. Water + PGP(14:0/18:0) => PG(14:0/18:0) + Phosphate; catalyst: Uncharacterized protein (F13D11.3)
8. CDP-DG(18:3(9Z,12Z,15Z)/20:4(5Z,8Z,11Z,14Z)) + PG(14:0/18:0) => Cytidine monophosphate + CL(14:0/18:0/18:3(9Z,12Z,15Z)/20:4(5Z,8Z,11Z,14Z)); catalyst: Probable cardiolipin synthase (CMP-forming) (crls-1)

Linked pathways
Glycolysis via Dihydroxyacetone phosphate